Cardiolipin Biosynthesis CL(i-14:0/17:0/a-17:0/i-21:0) (SMP0237503)

Organism: Homo sapiens
Category: Metabolite Pathway / Metabolic

Description
Cardiolipin (CL) is an important component of the inner mitochondrial membrane where it constitutes about 20% of the total lipid composition. It is essential for the optimal function of numerous enzymes that are involved in mitochondrial energy metabolism (Wikipedia). Cardiolipin biosynthesis occurs mainly in the mitochondria, but there also exists an alternative synthesis route for CDP-diacylglycerol that takes place in the endoplasmic reticulum. This second route may supplement this pathway. All membrane-localized enzymes are coloured dark green in the image. First, dihydroxyacetone phosphate (or glycerone phosphate) from glycolysis is used by the cytosolic enzyme glycerol-3-phosphate dehydrogenase [NAD(+)] to synthesize sn-glycerol 3-phosphate. Second, the mitochondrial outer membrane enzyme glycerol-3-phosphate acyltransferase esterifies an acyl-group to the sn-1 position of sn-glycerol 3-phosphate to form 1-acyl-sn-glycerol 3-phosphate (lysophosphatidic acid or LPA). Third, the enzyme 1-acyl-sn-glycerol-3-phosphate acyltransferase converts LPA into phosphatidic acid (PA or 1,2-diacyl-sn-glycerol 3-phosphate) by esterifying an acyl-group to the sn-2 position of the glycerol backbone. PA is then transferred to the inner mitochondrial membrane to continue cardiolipin synthesis. Fourth, magnesium-dependent phosphatidate cytidylyltransferase catalyzes the conversion of PA into CDP-diacylglycerol. Fifth, CDP-diacylglycerol--glycerol-3-phosphate 3-phosphatidyltransferase synthesizes phosphatidylglycerophosphate (PGP). Sixth, phosphatidylglycerophosphatase and protein-tyrosine phosphatase dephosphorylates PGP to form phosphatidylglycerol (PG). Last, cardiolipin synthase catalyzes the synthesis of cardiolipin by transferring a phosphatidyl group from a second CDP-diacylglycerol to PG. It requires a divalent metal cation cofactor.

Proteins
Glycerol-3-phosphate dehydrogenase [NAD(+)], cytoplasmic (GPD1, P21695); 1-Acyl-sn-glycerol-3-phosphate acyltransferase epsilon (AGPAT5, Q9NUQ2); Phosphatidate cytidylyltransferase 2 (CDS2, O95674); CDP-diacylglycerol--glycerol-3-phosphate 3-phosphatidyltransferase, mitochondrial (PGS1, Q32NB8); Phosphatidylglycerophosphatase and protein-tyrosine phosphatase 1 (PTPMT1, Q8WUK0); Cardiolipin synthase (CRLS1, Q9UJA2); Glycerol-3-phosphate acyltransferase

Genes in the diagram
GPAM

Metabolites
CDP-DG(a-17:0/i-21:0); Coenzyme A; Cytidine monophosphate; Cytidine triphosphate; Dihydroxyacetone phosphate; Glycerol 3-phosphate; Heptadecanoyl-CoA; Hydrogen Ion; Isotetradecanoyl-CoA; LysoPA(i-14:0/0:0); NAD; NADH; PG(16:0/16:0); Phosphate; Pyrophosphate; Water

Reactions among these elements
1. Dihydroxyacetone phosphate + NADH => Glycerol 3-phosphate + NAD; catalyst: Glycerol-3-phosphate dehydrogenase [NAD(+)], cytoplasmic (GPD1)
2. Isotetradecanoyl-CoA + Glycerol 3-phosphate => Coenzyme A + LysoPA(i-14:0/0:0); catalyst: Glycerol-3-phosphate acyltransferase (GPAM)

References
PMID 16678169, PMID 21173190, PMID 22409430, PMID 18238778, PMID 24549054, PMID 7772607, PMID 14702039, PMID 17974005